Path2Models BMID000000140234: Amino sugar and nucleotide sugar metabolism
Organism: Variovorax paradoxus (strain S110)
29 reactions and 25 genes.
The model assigns no subsystems; reactions are grouped by the KEGG pathway of their KEGG reaction, so a group may be only a fragment of its pathway. Arrows are two-way because the pipeline did not curate directions.

- H(+) + GDP-4-dehydro-6-deoxy-alpha-D-mannose(2-) + NADPH ⇌ GDP-beta-L-fucose(2-) + NADP(+) in the intracellular. GDP-L-fucose:NADP+ 4-oxidoreductase (3,5-epimerizing) (EC 1.1.1.271), encoded by Vapar_3192.
- H(+) + UDP-N-acetyl-3-O-(1-carboxylatovinyl)-alpha-D-glucosamine + NADPH ⇌ NADP(+) + UDP-N-acetyl-alpha-D-muramate in the intracellular. UDP-N-acetylmuramate:NADP+ oxidoreductase (EC 1.1.1.158), encoded by Vapar_3768.
- H(+) + CDP-4-dehydro-6-deoxy-D-glucose(2-) + NADPH ⇌ CDP-4-dehydro-3,6-dideoxy-D-glucose(2-) + H2O + NADP(+) in the intracellular. CDP-4-dehydro-3,6-dideoxy-D-glucose:NADP+ 3-oxydoreductase (EC 1.17.1.1), encoded by Vapar_1293.
- H(+) + NADH(2-) + CDP-4-dehydro-6-deoxy-D-glucose(2-) ⇌ CDP-4-dehydro-3,6-dideoxy-D-glucose(2-) + H2O + NAD(+) in the intracellular. CDP-4-dehydro-3,6-dideoxy-D-glucose:NAD+ 3-oxydoreductase (EC 1.17.1.1), encoded by Vapar_1293.
- H(+) + NADH(2-) + UDP-N-acetyl-3-O-(1-carboxylatovinyl)-alpha-D-glucosamine ⇌ UDP-N-acetyl-alpha-D-muramate + NAD(+) in the intracellular. UDP-N-acetylmuramate:NADP+ oxidoreductase (EC 1.1.1.158), encoded by Vapar_3768.
- H2O + 2 NAD(+) + UDP-N-acetyl-alpha-D-galactosamine ⇌ 2 H(+) + H(+) + 2 NADH(2-) + UDP-N-2-acetamido-2-deoxy-alpha-D-glucuronate in the intracellular. R06894 (EC 1.1.1.-), encoded by Vapar_1926.
- H(+) + NADH(2-) + UDP-2-acetamido-2-deoxy-alpha-D-ribo-hex-3-uluronate ⇌ UDP-N-2-acetamido-2-deoxy-alpha-D-glucuronate + NAD(+) in the intracellular. UDP-N-acetyl-2-amino-2-deoxy-alpha-D-glucuronate:NAD+ 3-oxidoreductase (EC 1.1.1.-, 1.1.1.335), encoded by Vapar_1927.
- H2O + GDP-4-dehydro-6-deoxy-alpha-D-mannose(2-) ⇌ GDP-alpha-D-mannose in the intracellular. GDP-mannose 4,6-hydro-lyase (GDP-4-dehydro-6-deoxy-D-mannose-forming) (EC 4.2.1.47), encoded by Vapar_0757.
- H(+) + GTP + alpha-D-mannose 1-phosphate(2-) ⇌ diphosphate(3-) + GDP-alpha-D-mannose in the intracellular. GTP:alpha-D-mannose-1-phosphate guanylyltransferase (EC 2.7.7.13), encoded by Vapar_0766 or Vapar_3200.
- H(+) + GDP-alpha-D-mannose + phosphate ⇌ H(+) + GDP(2-) + alpha-D-mannose 1-phosphate(2-) in the intracellular. GDP:D-mannose-1-phosphate guanylyltransferase (EC 2.7.7.22), encoded by Vapar_0766 or Vapar_3200.
- alpha-D-mannose 1-phosphate(2-) ⇌ D-mannopyranose 6-phosphate(2-) in the intracellular. D-mannose 6-phosphate 1,6-phosphomutase (EC 5.4.2.8), encoded by Vapar_3725.
- beta-D-fructofuranose 6-phosphate(2-) ⇌ D-mannopyranose 6-phosphate(2-) in the intracellular. D-mannose-6-phosphate aldose-ketose-isomerase (EC 5.3.1.8), encoded by Vapar_3200.
- H(+) + diphosphate(3-) + UDP-D-glucose(2-) ⇌ H(+) + UTP (3-) + alpha-D-glucose 1-phosphate(2-) in the intracellular. UTP:alpha-D-glucose-1-phosphate uridylyltransferase (EC 2.7.7.9), encoded by Vapar_1299.
- alpha-D-glucose 6-phosphate(2-) ⇌ alpha-D-glucose 1-phosphate(2-) in the intracellular. alpha-D-Glucose 1-phosphate 1,6-phosphomutase (EC 5.4.2.10, 5.4.2.2, 5.4.2.5, 5.4.2.6, 5.4.2.8), encoded by Vapar_2943.
- H(+) + ATP + alpha-D-glucose 1-phosphate(2-) ⇌ diphosphate(3-) + ADP-D-glucose in the intracellular. ATP:alpha-D-glucose-1-phosphate adenylyltransferase (EC 2.7.7.27), encoded by Vapar_0413.
- H(+) + diphosphate(3-) + UDP-N-acetyl-alpha-D-glucosamine(2-) ⇌ H(+) + UTP (3-) + N-acetyl-alpha-D-glucosamine 1-phosphate(2-) in the intracellular. UTP:N-acetyl-alpha-D-glucosamine-1-phosphate uridylyltransferase (EC 2.7.7.23), encoded by Vapar_0999.
- H(+) + CoA + N-acetyl-alpha-D-glucosamine 1-phosphate(2-) ⇌ acetyl-CoA(4-) + alpha-D-glucosamine 1-phosphate(1-) in the intracellular. Acetyl-CoA:D-glucosamine-1-phosphate N-acetyltransferase (EC 2.3.1.157), encoded by Vapar_0999.
- H(+) + CoA + UDP-2,3-diacetamido-2,3-dideoxy-alpha-D-glucuronate ⇌ acetyl-CoA(4-) + UDP-2-acetamido-3-amino-2,3-dideoxy-alpha-D-glucuronate in the intracellular. acetyl-CoA:UDP-2-acetamido-3-amino-2,3-dideoxy-alpha-D-glucuronate 3-N-acetyltransferase (EC 2.3.1.201, 2.3.1.-), encoded by Vapar_1928.
- 2-oxoglutarate + UDP-2-acetamido-3-amino-2,3-dideoxy-alpha-D-glucuronate ⇌ UDP-2-acetamido-2-deoxy-alpha-D-ribo-hex-3-uluronate + L-glutamate in the intracellular. UDP-2-acetamido-3-amino-2,3-dideoxy-alpha-D-glucuronate:2-oxoglutarate aminotransferase (EC 2.6.1.-, 2.6.1.98), encoded by Vapar_1929.
- L-glutamine zwitterion + beta-D-fructofuranose 6-phosphate(2-) ⇌ 2-ammonio-2-deoxy-D-glucopyranose 6-phosphate(1-) + L-glutamate in the intracellular. L-glutamine:D-fructose-6-phosphate isomerase (deaminating) (EC 2.6.1.16), encoded by Vapar_1001 or Vapar_0294.
- alpha-D-glucosamine 1-phosphate(1-) ⇌ 2-ammonio-2-deoxy-D-glucopyranose 6-phosphate(1-) in the intracellular. D-Glucosamine 1-phosphate 1,6-phosphomutase (EC 5.4.2.10, 5.4.2.2), encoded by Vapar_2626.
- H2O + 2-ammonio-2-deoxy-D-glucopyranose 6-phosphate(1-) ⇌ NH4(+) + beta-D-fructofuranose 6-phosphate(2-) in the intracellular. D-glucosamine-6-phosphate aminohydrolase (ketol isomerizing) (EC 3.5.99.6), encoded by Vapar_0294 or Vapar_1001.
- beta-D-fructofuranose 6-phosphate(2-) ⇌ alpha-D-glucose 6-phosphate(2-) in the intracellular. alpha-D-Glucose 6-phosphate ketol-isomerase (EC 5.3.1.9), encoded by Vapar_1103.
- H(+) + alpha-D-glucose 6-phosphate(2-) + ADP ⇌ ATP + alpha-D-glucose in the intracellular. ATP:alpha-D-glucose 6-phosphotransferase (EC 2.7.1.1, 2.7.1.2), encoded by Vapar_0982.
- an oligophosphate + alpha-D-glucose ⇌ an oligophosphate + alpha-D-glucose 6-phosphate(2-) in the intracellular. Polyphosphate:D-glucose 6-phosphotransferase (EC 2.7.1.63), encoded by Vapar_0982.
- H(+) + ADP + beta-D-fructofuranose 6-phosphate(2-) ⇌ beta-D-fructofuranose + ATP in the intracellular. ATP:D-fructose 6-phosphotransferase (EC 2.7.1.1, 2.7.1.4), encoded by Vapar_1115.
- UDP-D-glucose(2-) ⇌ UDP-alpha-D-galactose in the intracellular. UDP-glucose 4-epimerase (EC 5.1.3.2), encoded by Vapar_0776.
- UDP-N-acetyl-alpha-D-glucosamine(2-) + phosphoenolpyruvate ⇌ UDP-N-acetyl-3-O-(1-carboxylatovinyl)-alpha-D-glucosamine + phosphate in the intracellular. Phosphoenolpyruvate:UDP-N-acetyl-D-glucosamine 1-carboxyvinyl-transferase (EC 2.5.1.7), encoded by Vapar_1163 or Vapar_3230.
- N,N'-diacetylchitobiose + H2O ⇌ 2 N-acetyl-D-glucosamine in the intracellular. chitobiose N-acetylglucosaminohydrolase (EC 3.2.1.52), encoded by Vapar_1407.

Genes: Vapar_1103, Vapar_2943, Vapar_0982, Vapar_1299, Vapar_1115, Vapar_3200, Vapar_3725, Vapar_3192, Vapar_0757, Vapar_0766, Vapar_0776, Vapar_1001, Vapar_0294, Vapar_0413, Vapar_0999, Vapar_2626, Vapar_1163, Vapar_3230, Vapar_3768, Vapar_1407, Vapar_1926, Vapar_1293, Vapar_1927, Vapar_1929, Vapar_1928